minNW_allOutput (diCenzo-GC/Tn-Core), a genome-scale metabolic model of an organism or community that the file does not name: subsystems with one or two reactions
The model file names no subsystems; reactions are grouped by the subsystem or pathway that their identifiers have in BiGG, VMH, KEGG or MetaCyc, so a group may be only a fragment of its pathway.

- H2O + GTP -> H+ + Formate + 7,8-Dihydroneopterin 3'-triphosphate in the cytosol. GTP 7,8-8,9-dihydrolase (EC 3.5.4.16), encoded by smc01005. PROTEIN_ASSOCIATION:folE;KEGG_RID:R00424;PROTEIN_CLASS:3.5.4.16
Subsystem: superpathway of chorismate metabolism

- L-Alanine <-> D-Alanine in the cytosol. L-Alanine racemase (EC 5.1.1.1), encoded by smc00557. PROTEIN_ASSOCIATION:alr;KEGG_RID:R00401;PROTEIN_CLASS:5.1.1.1
- ATP + 2 D-Alanine -> H+ + ADP + Phosphate + Ala-Ala in the cytosol. D-AlanineD-Alanine ligase (ADP-forming) (EC 6.3.2.4), encoded by smc01871. PROTEIN_ASSOCIATION:ddl;KEGG_RID:R01150;PROTEIN_CLASS:6.3.2.4
Subsystem: D-Alanine metabolism

- Acetylphosphate + H2O -> 2 H+ + Acetate + Phosphate in the cytosol. Acetyl phosphate phosphohydrolase (EC 3.6.1.7), encoded by smb20590. PROTEIN_ASSOCIATION:smb20590;KEGG_RID:R00317;PROTEIN_CLASS:3.6.1.7
- H+ + ATP + Phosphate + Pyruvate <-> PPi + Phosphoenolpyruvate + AMP in the cytosol. ATP:pyruvate,orthophosphate phosphotransferase (EC 2.7.9.1), encoded by smc00025. PROTEIN_ASSOCIATION:ppdK;KEGG_RID:R00206;PROTEIN_CLASS:2.7.9.1
Subsystem: Pyruvate metabolism

- NADP + Glycerol-3-phosphate <-> H+ + NADPH + Glycerone-phosphate in the cytosol. sn-Glycerol-3-phosphate:NADP+ 2-oxidoreductase (EC 1.1.1.94), encoded by smc03229. PROTEIN_ASSOCIATION:gpsA;KEGG_RID:R05680;PROTEIN_CLASS:1.1.1.261
- NAD + Glycerol-3-phosphate <-> H+ + NADH + Glycerone-phosphate in the cytosol. sn-Glycerol-3-phosphate:NAD+ 2-oxidoreductase (EC 1.1.1.8, 1.1.1.94), encoded by smc03229. PROTEIN_ASSOCIATION:gpsA;KEGG_RID:R00842;PROTEIN_CLASS:1.1.1.8
Subsystem: Glycerophospholipid metabolism

- D-Arabinose5-phosphate <-> D-Ribulose5-phosphate in the cytosol. D-Arabinose-5-phosphate ketol-isomerase (EC 5.3.1.13), encoded by smc02268 or smb20830. PROTEIN_ASSOCIATION:(kpsF3 or kpsF2);KEGG_RID:R01530;PROTEIN_CLASS:5.3.1.13
Subsystem: superpathway of (Kdo)2-lipid A biosynthesis

- ADP [cytosol] + Phosphate [cytosol] + 4 H+ [extracellular space] <-> 3 H+ [cytosol] + ATP [cytosol] + H2O [cytosol]. ATP synthase (four protons for one ATP) (EC 3.6.3.14, 7.1.2.2), encoded by smc00870 and smc02498 and (smc00868 or smc00869) and smc00872 and smc02501 and smc02500 and smc02499 and smc00871 and smc02502. PROTEIN_ASSOCIATION:(atpE and atpH and (atpF or atpF2) and atpI and atpD and atpG and atpA and atpB and atpC);PROTEIN_CLASS:3.6.3.14
Subsystem: ATP biosynthesis

- H+ + ATP + CoA + ocdca -> PPi + AMP + strcoa in the cytosol. fatty-acid--CoA ligase (octadecanoate) (EC 6.2.1.3), encoded by smc00592 or smc02162 or smc00965 or smc00261. PROTEIN_ASSOCIATION:(smc00592 or fadD or smc00965 or smc00261);PROTEIN_CLASS:6.2.1.3
- H+ + ATP + CoA + Myristic acid -> PPi + AMP + Myristoyl-CoA in the cytosol. fatty-acid--CoA ligase (tetradecanoate) (EC 6.2.1.3), encoded by smc00592 or smc02162 or smc00965 or smc00261. PROTEIN_ASSOCIATION:(smc00592 or fadD or smc00965 or smc00261);PROTEIN_CLASS:6.2.1.3
Subsystem: long-chain fatty acid activation

- H+ + NADPH + FMN -> NADP + FMNH2 in the cytosol. FMNH2:NADP+ oxidoreductase (EC 1.5.1.-, 1.5.1.29, 1.5.1.38), encoded by smb20573. PROTEIN_ASSOCIATION:smb20573;KEGG_RID:R05706;PROTEIN_CLASS:1.5.1.29
Subsystem: Butirosin and neomycin biosynthesis

- ATP + Glycerol <-> ADP + Glycerol-3-phosphate in the cytosol. ATP:glycerol 3-phosphotransferase (EC 2.7.1.30), encoded by smb21009. PROTEIN_ASSOCIATION:glpK;KEGG_RID:R00847;PROTEIN_CLASS:2.7.1.30
Subsystem: Glycerolipid metabolism

- H+ + H2CO3 <-> CO2 + H2O in the cytosol. Carbonic acid hydro-lyase (EC 4.2.1.1), encoded by smc04083 or sma0045. PROTEIN_ASSOCIATION:(cynT or cah);KEGG_RID:R00132;PROTEIN_CLASS:4.2.1.1
Subsystem: Nitrogen metabolism

- L-Aspartate4-semialdehyde + Pyruvate -> H+ + 2 H2O + Dihydrodipicolinate in the cytosol. L-Aspartate-4-semialdehyde hydro-lyase (adding pyruvate and (EC 4.2.1.52), encoded by sma0707 or smc02404 or smb20140 or smb21508 or smc03259. PROTEIN_ASSOCIATION:(sma0707 or dapA or dapA2 or dapA3 or smc03259);KEGG_RID:R02292;PROTEIN_CLASS:4.2.1.52
Subsystem: L-lysine biosynthesis I

- PPi + Biotinyl-5-AMP <-> H+ + ATP + BIOT in the cytosol. Biotin:CoA ligase (AMP-forming) (EC 6.2.1.11, 6.3.4.10, 6.3.4.11), encoded by smc01928. PROTEIN_ASSOCIATION:birA;KEGG_RID:R01074;PROTEIN_CLASS:6.3.4.10
- Biotinyl-5-AMP -> AMP + Holo-[carboxylase] in the cytosol. Biotinyl-5'-AMP:apo-[carboxylase] ligase (AMP-forming) (EC 6.3.4.10, 6.3.4.11, 6.3.4.15), encoded by smc01928. PROTEIN_ASSOCIATION:birA;KEGG_RID:R05145;PROTEIN_CLASS:6.3.4.15
Subsystem: Biotin metabolism

- 3 H2O + 3 NADP + H2S <-> 4 H+ + Sulfite + 3 NADPH in the cytosol. hydrogen-sulfide:NADP+ oxidoreductase (EC 1.8.1.2, 1.8.2.2), encoded by smc02124 and unknown gene. PROTEIN_ASSOCIATION:(smc02124 and Unknown);KEGG_RID:R00858;PROTEIN_CLASS:1.8.1.2
- H2O + Sulfite + O2 <-> H+ + H2O2 + Sulfate in the cytosol. Sulfite:oxygen oxidoreductase (EC 1.8.3.1), encoded by smc04049. PROTEIN_ASSOCIATION:smc04049;PROTEIN_CLASS:1.8.3.1
Subsystem: Sulfur metabolism

- UDP-glucose <-> UDP-galactose in the cytosol. UDPglucose 4-epimerase (EC 5.1.3.2), encoded by smb20942 or smc02252 or sma0715 or smc01324 or smc04145 or smc00430 or smb20459 or smb21060 or smb21228 or smc03963. PROTEIN_ASSOCIATION:(exoB or galE or sma0715 or smc01324 or smc04145 or smc00430 or smb20459 or smb21060 or smb21228 or sqdC);KEGG_RID:R00291;PROTEIN_CLASS:5.1.3.2
Subsystem: Galactose metabolism

- Glucose-1-phosphate + UTP <-> PPi + UDP-glucose in the cytosol. UTP:alpha-D-glucose-1-phosphate uridylyltransferase (EC 2.7.7.9), encoded by smc04023 or smb20960. PROTEIN_ASSOCIATION:(exoN2 or exoN);KEGG_RID:R00289;PROTEIN_CLASS:2.7.7.9
Subsystem: Pentose and glucuronate interconversions

- L-Phenylalanine + 2-Oxoglutarate <-> L-Glutamate + Phenylpyruvate in the cytosol. L-Phenylalanine:2-oxoglutarate aminotransferase (EC 2.6.1.1, 2.6.1.5, 2.6.1.57), encoded by smc03885 and (smc02393 or smc00710 or sma0387). PROTEIN_ASSOCIATION:(hisC2 and (smc02393 or hisC1 or hisC3));KEGG_RID:R00694;PROTEIN_CLASS:2.6.1.58
Subsystem: Phenylalanine metabolism

- 2 Acetyl-CoA <-> CoA + Acetoacetyl-CoA in the cytosol. Acetyl-CoA:acetyl-CoA C-acetyltransferase (EC 2.3.1.9), encoded by (smc00262 or smc02228 or smc00966) or (smb20589 or smc02228 or smc00966 or sma1450 or smc03879). PROTEIN_ASSOCIATION:((smc00262 or fadA or smc00966) or (pcaF or fadA or smc00966 or sma1450 or phbA));KEGG_RID:R00238;PROTEIN_CLASS:2.3.1.16
Subsystem: Fatty Acid Degradation

- H2O + PPi -> 2 H+ + 2 Phosphate in the cytosol. Pyrophosphate phosphohydrolase (EC 3.6.1.1), encoded by smc03239. PROTEIN_ASSOCIATION:ppa;KEGG_RID:R00004;PROTEIN_CLASS:3.6.1.1
Subsystem: (aminomethyl)phosphonate degradation

- kdo2-lipid a + ADP-L-glycero-D-manno-heptose -> ADP + heptosyl-kdo2-lipidA in the cytosol. heptosyltransferase I (LPS core synthesis) (EC 2.4.-.-), encoded by unknown gene. PROTEIN_ASSOCIATION:Unknown;PROTEIN_CLASS:2.4.1.-
- ADP-L-glycero-D-manno-heptose + heptosyl-kdo2-lipidA -> ADP + heptosyl-heptosyl-kdo2-lipidA in the cytosol. heptosyltransferase II (LPS core synthesis) (EC 2.-.-.-), encoded by unknown gene. PROTEIN_ASSOCIATION:Unknown;PROTEIN_CLASS:2.4.1.-
Subsystem: Lipid A-core biosynthesis (E. coli K-12)

- Undecaprenylphosphate + UDP-galactose <-> UMP + alpha-D-Galactosyl-diphosphoundecaprenol in the cytosol. UDP galactose:undecaprenyl-phosphate galactose phosphotransferase (EC 2.7.8.6), encoded by smb20946. PROTEIN_ASSOCIATION:exoY;PROTEIN_CLASS:2.7.8.6
Subsystem: succinoglycan biosynthesis